Organism: Homo sapiens
Category: Metabolic

## Reactions
1. NADH + Dihydroxyacetone phosphate + Hydrogen Ion => NAD + Glycerol 3-phosphate; catalyst: Glycerol-3-phosphate dehydrogenase [NAD(+)], cytoplasmic (GPD1)
2. Decanoyl-CoA + Glycerol 3-phosphate => Coenzyme A + LPA(10:0/0:0); catalyst: Glycerol-3-phosphate acyltransferase 1, mitochondrial (GPAM)
3. Isopentadecanoyl-CoA + LPA(10:0/0:0) => Coenzyme A + PA(10:0/i-15:0); catalyst: 1-acyl-sn-glycerol-3-phosphate acyltransferase alpha (AGPAT1)
4. Water + PA(10:0/i-15:0) => DG(10:0/i-15:0/0:0) + Phosphate; catalyst: Phosphatidate phosphatase LPIN1 (LPIN1)
5. DG(10:0/i-15:0/0:0) + Isodocosanoyl-CoA => Coenzyme A + TG(10:0/i-15:0/i-22:0); catalyst: Diacylglycerol O-acyltransferase 1 (DGAT1)

## Linked pathways
Glycolysis via Dihydroxyacetone phosphate

## Proteins
Glycerol-3-phosphate acyltransferase 1, mitochondrial (GPAM, Q9HCL2); Glycerol-3-phosphate dehydrogenase [NAD(+)], cytoplasmic (GPD1, P21695); 1-acyl-sn-glycerol-3-phosphate acyltransferase alpha (AGPAT1, Q99943); Diacylglycerol O-acyltransferase 1 (DGAT1, O75907); Phosphatidate phosphatase LPIN1 (LPIN1, Q14693)

## Metabolites
Coenzyme A; DG(10:0/i-15:0/0:0); Decanoyl-CoA; Dihydroxyacetone phosphate; Glycerol 3-phosphate; Hydrogen Ion; Isodocosanoyl-CoA; Isopentadecanoyl-CoA; LPA(10:0/0:0); NAD; NADH; PA(10:0/i-15:0); Phosphate; TG(10:0/i-15:0/i-22:0); Water

## Description
A triglyceride (TG, triacylglycerol, TAG, or triacylglyceride) is an ester derived from glycerol and three fatty acids. Triglycerides are the main constituents of body fat in humans and other animals, as well as vegetable fat. They are also present in the blood to enable the bidirectional transference of adipose fat and blood glucose from the liver, and are a major component of human skin oils. (Wikipedia) De novo biosynthesis of triglycerides is also known as the phosphatidic acid pathway, and it is mainly associated with the liver and adipose tissue. All membrane-localized enzymes are coloured dark green in the image. First, dihydroxyacetone phosphate (or glycerone phosphate) from glycolysis is used by the cytosolic enzyme glycerol-3-phosphate dehydrogenase [NAD(+)] to synthesize sn-glycerol 3-phosphate. Second, the mitochondrial outer membrane enzyme glycerol-3-phosphate acyltransferase esterifies an acyl-group to the sn-1 position of sn-glycerol 3-phosphate to form 1-acyl-sn-glycerol 3-phosphate (lysophosphatidic acid or LPA). The next three steps are localized to the endoplasmic reticulum membrane. The enzyme 1-acyl-sn-glycerol-3-phosphate acyltransferase converts LPA into phosphatidic acid (1,2-diacyl-sn-glycerol 3-phosphate) by esterifying an acyl-group to the sn-2 position of the glycerol backbone. Next, magnesium-dependent phosphatidate phosphatase catalyzes the conversion of phosphatidic acid into diacylglycerol. Last, the enzyme diacylglycerol O-acyltransferase synthesizes triacylglycerol from diacylglycerol and a fatty acyl-CoA.

## References
PMID 18238778, PMID 21873652, PMID 16214399, PMID 8944226, PMID 24549054, PMID 7772607, PMID 14702039, PMID 17974005

Pathway: De Novo Triacylglycerol Biosynthesis TG(10:0/i-15:0/i-22:0) (SMP0032176, PW033075)